# Glycolysis / Gluconeogenesis - Haemophilus influenzae PittGG (nontypeable)
KEGG pathway hiq00010
Organism: Haemophilus influenzae PittGG (nontypeable) (Prokaryotes > Bacteria > other Gammaproteobacteria > Haemophilus)
The steps and any description are KEGG's general ones. This genome's genes are matched to them by orthology.
Only part of this genome's gene assignments is listed here.
Class: Metabolism > Carbohydrate metabolism

Glycolysis is the process of converting glucose into pyruvate and generating small amounts of ATP (energy) and NADH (reducing power). It is a central pathway that produces important precursor metabolites: six-carbon compounds of glucose-6P and fructose-6P and three-carbon compounds of glycerone-P, glyceraldehyde-3P, glycerate-3P, phosphoenolpyruvate, and pyruvate. Acetyl-CoA, another important precursor metabolite, is produced by oxidative decarboxylation of pyruvate. When the enzyme genes of this pathway are examined in completely sequenced genomes, the reaction steps of three-carbon compounds from glycerone-P to pyruvate form a conserved core module, which is found in almost all organisms and which sometimes contains operon structures in bacterial genomes. Gluconeogenesis is a synthesis pathway of glucose from noncarbohydrate precursors. It is essentially a reversal of glycolysis with minor variations of alternative paths.

## Glycolysis, core module involving three-carbon compounds (module M00002, complete in this genome)
1. Glycerone phosphate <=> D-Glyceraldehyde 3-phosphate. D-Glyceraldehyde 3-phosphate <=> Glycerone phosphate (R01015, EC 5.3.1.1). Catalysed by triosephosphate isomerase (TIM): CGSHiGG_06675.
2. D-Glyceraldehyde 3-phosphate <=> 3-Phospho-D-glyceroyl phosphate. D-Glyceraldehyde 3-phosphate + Orthophosphate + NAD+ <=> 3-Phospho-D-glyceroyl phosphate + NADH + H+ (R01061, EC 1.2.1.12). Catalysed by glyceraldehyde 3-phosphate dehydrogenase (phosphorylating): CGSHiGG_02465.
3. 3-Phospho-D-glyceroyl phosphate <=> 3-Phospho-D-glycerate. ATP + 3-Phospho-D-glycerate <=> ADP + 3-Phospho-D-glyceroyl phosphate (R01512, EC 2.7.2.3). Catalysed by phosphoglycerate kinase: CGSHiGG_05875.
4. 3-Phospho-D-glycerate <=> 2-Phospho-D-glycerate. 2-Phospho-D-glycerate <=> 3-Phospho-D-glycerate (R01518, EC 5.4.2.11). Catalysed by 2,3-bisphosphoglycerate-dependent phosphoglycerate mutase: CGSHiGG_07280.
5. 2-Phospho-D-glycerate <=> Phosphoenolpyruvate. 2-Phospho-D-glycerate <=> Phosphoenolpyruvate + H2O (R00658, EC 4.2.1.11). Catalysed by enolase 1/2/3: CGSHiGG_08225.
6. Phosphoenolpyruvate => Pyruvate. ATP + Pyruvate <=> ADP + Phosphoenolpyruvate (R00200, EC 2.7.1.40). Catalysed by pyruvate kinase: CGSHiGG_00060.

## Pyruvate oxidation, pyruvate => acetyl-CoA (module M00307, complete in this genome)
1. Pyruvate + Thiamin diphosphate => 2-(alpha-Hydroxyethyl)thiamine diphosphate. Pyruvate + Thiamin diphosphate <=> 2-(alpha-Hydroxyethyl)thiamine diphosphate + CO2 (R00014, EC 1.2.4.1). Catalysed by pyruvate dehydrogenase E1 component: aceE (CGSHiGG_01840).
2. 2-(alpha-Hydroxyethyl)thiamine diphosphate + Enzyme N6-(lipoyl)lysine <=> [Dihydrolipoyllysine-residue acetyltransferase] S-acetyldihydrolipoyllysine + Thiamin diphosphate (R03270, EC 1.2.4.1). Catalysed by pyruvate dehydrogenase E1 component: aceE.
3. [Dihydrolipoyllysine-residue acetyltransferase] S-acetyldihydrolipoyllysine <=> Acetyl-CoA + Enzyme N6-(dihydrolipoyl)lysine. Acetyl-CoA + Enzyme N6-(dihydrolipoyl)lysine <=> CoA + [Dihydrolipoyllysine-residue acetyltransferase] S-acetyldihydrolipoyllysine (R02569, EC 2.3.1.12). Catalysed by pyruvate dehydrogenase E2 component (dihydrolipoyllysine-residue acetyltransferase): CGSHiGG_01845.
  Alternative to steps 1-3: Pyruvate => Acetyl-CoA. Pyruvate + CoA + NAD+ <=> Acetyl-CoA + CO2 + NADH + H+ (R00209, EC 1.2.1.104). Catalysed by pyruvate dehydrogenase E1 component: aceE; dihydrolipoyl dehydrogenase: CGSHiGG_01850; pyruvate dehydrogenase E2 component (dihydrolipoyllysine-residue acetyltransferase): CGSHiGG_01845.
4. Enzyme N6-(dihydrolipoyl)lysine <=> Enzyme N6-(lipoyl)lysine. Enzyme N6-(dihydrolipoyl)lysine + NAD+ <=> Enzyme N6-(lipoyl)lysine + NADH + H+ (R07618, EC 1.8.1.4). Catalysed by dihydrolipoyl dehydrogenase: CGSHiGG_01850.

## Glycolysis (Embden-Meyerhof pathway), glucose => pyruvate (module M00001, partly present)
1. alpha-D-Glucose => alpha-D-Glucose 6-phosphate. Reaction R01786 or R02189 or R09085.
2. alpha-D-Glucose 6-phosphate <=> D-Fructose 6-phosphate (R13199, EC 5.3.1.9). Catalysed by glucose-6-phosphate isomerase: pgi (CGSHiGG_00035).
3. D-Fructose 6-phosphate => D-Fructose 1,6-bisphosphate. ATP + D-Fructose 6-phosphate <=> ADP + D-Fructose 1,6-bisphosphate (R00756, EC 2.7.1.11). Catalysed by 6-phosphofructokinase 1: CGSHiGG_08485.
4. D-Fructose 1,6-bisphosphate <=> Glycerone phosphate + D-Glyceraldehyde 3-phosphate (R01068, EC 4.1.2.13). Catalysed by fructose-bisphosphate aldolase, class II: CGSHiGG_05870.
5. Glycerone phosphate <=> D-Glyceraldehyde 3-phosphate. Reaction R01015 (CGSHiGG_06675), as in step 1 of module M00002.
6. D-Glyceraldehyde 3-phosphate <=> 3-Phospho-D-glyceroyl phosphate. Reaction R01061 (CGSHiGG_02465), as in step 2 of module M00002.
7. 3-Phospho-D-glyceroyl phosphate <=> 3-Phospho-D-glycerate. Reaction R01512 (CGSHiGG_05875), as in step 3 of module M00002.
8. 3-Phospho-D-glycerate <=> 2-Phospho-D-glycerate. Reaction R01518 (CGSHiGG_07280), as in step 4 of module M00002.
9. 2-Phospho-D-glycerate <=> Phosphoenolpyruvate. Reaction R00658 (CGSHiGG_08225), as in step 5 of module M00002.
10. Phosphoenolpyruvate => Pyruvate. Reaction R00200 (CGSHiGG_00060), as in step 6 of module M00002.

## Further reactions
  Oxaloacetate => Phosphoenolpyruvate. ATP + Oxaloacetate <=> ADP + Phosphoenolpyruvate + CO2 (R00341, EC 4.1.1.49). Catalysed by phosphoenolpyruvate carboxykinase (ATP): CGSHiGG_07540.
  alpha-D-Glucose <=> beta-D-Glucose (R01602, EC 5.1.3.3). Catalysed by aldose 1-epimerase: galM (CGSHiGG_07590).
  alpha-D-Glucose 6-phosphate <=> beta-D-Glucose 6-phosphate (R02739, EC 5.1.3.15, 5.3.1.9). Catalysed by glucose-6-phosphate 1-epimerase: CGSHiGG_01310; glucose-6-phosphate isomerase: pgi.
  alpha-D-Glucose 6-phosphate <=> beta-D-Fructose 6-phosphate (R02740, EC 5.3.1.9). Catalysed by glucose-6-phosphate isomerase: pgi.
  Ethanol <=> Acetaldehyde. Ethanol + NAD+ <=> Acetaldehyde + NADH + H+ (R00754, EC 1.1.1.1). Catalysed by S-(hydroxymethyl)glutathione dehydrogenase / alcohol dehydrogenase: CGSHiGG_03525.
  D-Glucose => alpha-D-Glucose 6-phosphate. Protein N(pi)-phospho-L-histidine + D-Glucose <=> Protein histidine + alpha-D-Glucose 6-phosphate (R02738, EC 2.7.1.199). Catalysed by sugar PTS system EIIA component: CGSHiGG_02305.
  Salicin => Salicin 6-phosphate. Protein N(pi)-phospho-L-histidine + Salicin <=> Protein histidine + Salicin 6-phosphate (R04394, EC 2.7.1.-). Catalysed by sugar PTS system EIIA component: CGSHiGG_02305.
  Arbutin => Arbutin 6-phosphate. Protein N(pi)-phospho-L-histidine + Arbutin <=> Protein histidine + Arbutin 6-phosphate (R05132, EC 2.7.1.-). Catalysed by sugar PTS system EIIA component: CGSHiGG_02305.

## Modules complete in this genome
  Glycolysis, core module involving three-carbon compounds (M00002)
  Pyruvate oxidation, pyruvate => acetyl-CoA (M00307)
